# De Novo Triacylglycerol Biosynthesis TG(8:0/14:0/21:0) (SMP0026865, PW027740)

Organism: Homo sapiens
Category: Metabolic

## Description
A triglyceride (TG, triacylglycerol, TAG, or triacylglyceride) is an ester derived from glycerol and three fatty acids. Triglycerides are the main constituents of body fat in humans and other animals, as well as vegetable fat. They are also present in the blood to enable the bidirectional transference of adipose fat and blood glucose from the liver, and are a major component of human skin oils. (Wikipedia) De novo biosynthesis of triglycerides is also known as the phosphatidic acid pathway, and it is mainly associated with the liver and adipose tissue. All membrane-localized enzymes are coloured dark green in the image. First, dihydroxyacetone phosphate (or glycerone phosphate) from glycolysis is used by the cytosolic enzyme glycerol-3-phosphate dehydrogenase [NAD(+)] to synthesize sn-glycerol 3-phosphate. Second, the mitochondrial outer membrane enzyme glycerol-3-phosphate acyltransferase esterifies an acyl-group to the sn-1 position of sn-glycerol 3-phosphate to form 1-acyl-sn-glycerol 3-phosphate (lysophosphatidic acid or LPA). The next three steps are localized to the endoplasmic reticulum membrane. The enzyme 1-acyl-sn-glycerol-3-phosphate acyltransferase converts LPA into phosphatidic acid (1,2-diacyl-sn-glycerol 3-phosphate) by esterifying an acyl-group to the sn-2 position of the glycerol backbone. Next, magnesium-dependent phosphatidate phosphatase catalyzes the conversion of phosphatidic acid into diacylglycerol. Last, the enzyme diacylglycerol O-acyltransferase synthesizes triacylglycerol from diacylglycerol and a fatty acyl-CoA.

## Reactions and transport
1. NADH + Dihydroxyacetone phosphate + Hydrogen Ion => NAD + Glycerol 3-phosphate; catalysed by Glycerol-3-phosphate dehydrogenase [NAD(+)], cytoplasmic (GPD1)
2. Octanoyl-CoA + Glycerol 3-phosphate => Coenzyme A + LPA(8:0/0:0); catalysed by Glycerol-3-phosphate acyltransferase 1, mitochondrial (GPAM)
3. LPA(8:0/0:0) + Tetradecanoyl-CoA => Coenzyme A + PA(8:0/14:0); catalysed by 1-acyl-sn-glycerol-3-phosphate acyltransferase alpha (AGPAT1)
4. Water + PA(8:0/14:0) => DG(8:0/14:0/0:0) + Phosphate; catalysed by Phosphatidate phosphatase LPIN1 (LPIN1)
5. Heneicosanoyl-CoA + DG(8:0/14:0/0:0) => Coenzyme A + TG(8:0/14:0/21:0); catalysed by Diacylglycerol O-acyltransferase 1 (DGAT1)

## Linked pathways
Glycolysis via Dihydroxyacetone phosphate

## Proteins
Glycerol-3-phosphate acyltransferase 1, mitochondrial (GPAM, Q9HCL2); Glycerol-3-phosphate dehydrogenase [NAD(+)], cytoplasmic (GPD1, P21695); 1-acyl-sn-glycerol-3-phosphate acyltransferase alpha (AGPAT1, Q99943); Diacylglycerol O-acyltransferase 1 (DGAT1, O75907); Phosphatidate phosphatase LPIN1 (LPIN1, Q14693)

## Metabolites
Coenzyme A; DG(8:0/14:0/0:0); Dihydroxyacetone phosphate; Glycerol 3-phosphate; Heneicosanoyl-CoA; Hydrogen Ion; LPA(8:0/0:0); NAD; NADH; Octanoyl-CoA; PA(8:0/14:0); Phosphate; TG(8:0/14:0/21:0); Tetradecanoyl-CoA; Water

## References
PMID 18238778, PMID 21873652, PMID 16214399, PMID 8944226, PMID 24549054, PMID 7772607, PMID 14702039, PMID 17974005